A KEGG organism pathway
Organism: Alteromonas sp. D210916BOD_24 (Prokaryotes > Bacteria > other Gammaproteobacteria > Alteromonas)
Derived from the reference map by orthology, which does not show that the pathway is active here.
Only part of this genome's gene assignments is listed here.

Reactions:
* Parapyruvate => Pyruvate. Parapyruvate <=> 2 Pyruvate (R00008, EC 4.1.3.17). Catalysed by 4-hydroxy-4-methyl-2-oxoglutarate aldolase: D210916_00710.
* 4-Hydroxybenzoate <=> 3,4-Dihydroxybenzoate. 4-Hydroxybenzoate + Oxygen + NADPH + H+ <=> 3,4-Dihydroxybenzoate + NADP+ + H2O (R01298, EC 1.14.13.2). Catalysed by p-hydroxybenzoate 3-monooxygenase: pobA (D210916_00740).
* 3-Hydroxypimeloyl-CoA => 3-Oxopimeloyl-CoA. 3-Hydroxypimeloyl-CoA + NAD+ <=> 3-Oxopimeloyl-CoA + NADH + H+ (R05305, EC 1.1.1.35). Catalysed by 3-hydroxyacyl-CoA dehydrogenase / enoyl-CoA hydratase / 3-hydroxybutyryl-CoA epimerase: fadJ (D210916_21000); 3-hydroxyacyl-CoA dehydrogenase / enoyl-CoA hydratase / 3-hydroxybutyryl-CoA epimerase / enoyl-CoA isomerase: fadB (D210916_02400).
* Crotonoyl-CoA => (S)-3-Hydroxybutanoyl-CoA. (S)-3-Hydroxybutanoyl-CoA <=> Crotonoyl-CoA + H2O (R03026, EC 4.2.1.17). Catalysed by 3-hydroxyacyl-CoA dehydrogenase / enoyl-CoA hydratase / 3-hydroxybutyryl-CoA epimerase: fadJ; 3-hydroxyacyl-CoA dehydrogenase / enoyl-CoA hydratase / 3-hydroxybutyryl-CoA epimerase / enoyl-CoA isomerase: fadB.
* Acetoacetyl-CoA => Acetyl-CoA. 2 Acetyl-CoA <=> CoA + Acetoacetyl-CoA (R00238, EC 2.3.1.9). Catalysed by acetyl-CoA C-acetyltransferase: D210916_17870.
* 4-Carboxy-4-hydroxy-2-oxoadipate <=> Oxaloacetate + Pyruvate (R00350, EC 4.1.3.17). Catalysed by 4-hydroxy-4-methyl-2-oxoglutarate aldolase: D210916_00710.
* (1E)-4-Oxobut-1-ene-1,2,4-tricarboxylate <=> (1E,3E)-4-Hydroxybuta-1,3-diene-1,2,4-tricarboxylate (R07839, EC 5.3.2.8). Catalysed by 4-oxalomesaconate tautomerase: D210916_00700.

This pathway is Benzoate degradation - Alteromonas sp. D210916BOD_24.
KEGG pathway altd00362
Class: Metabolism > Xenobiotics biodegradation and metabolism
